Organism: Homo sapiens
Category: Metabolic

Description
A triglyceride (TG, triacylglycerol, TAG, or triacylglyceride) is an ester derived from glycerol and three fatty acids. Triglycerides are the main constituents of body fat in humans and other animals, as well as vegetable fat. They are also present in the blood to enable the bidirectional transference of adipose fat and blood glucose from the liver, and are a major component of human skin oils. (Wikipedia) De novo biosynthesis of triglycerides is also known as the phosphatidic acid pathway, and it is mainly associated with the liver and adipose tissue. All membrane-localized enzymes are coloured dark green in the image. First, dihydroxyacetone phosphate (or glycerone phosphate) from glycolysis is used by the cytosolic enzyme glycerol-3-phosphate dehydrogenase [NAD(+)] to synthesize sn-glycerol 3-phosphate. Second, the mitochondrial outer membrane enzyme glycerol-3-phosphate acyltransferase esterifies an acyl-group to the sn-1 position of sn-glycerol 3-phosphate to form 1-acyl-sn-glycerol 3-phosphate (lysophosphatidic acid or LPA). The next three steps are localized to the endoplasmic reticulum membrane. The enzyme 1-acyl-sn-glycerol-3-phosphate acyltransferase converts LPA into phosphatidic acid (1,2-diacyl-sn-glycerol 3-phosphate) by esterifying an acyl-group to the sn-2 position of the glycerol backbone. Next, magnesium-dependent phosphatidate phosphatase catalyzes the conversion of phosphatidic acid into diacylglycerol. Last, the enzyme diacylglycerol O-acyltransferase synthesizes triacylglycerol from diacylglycerol and a fatty acyl-CoA.

Reactions and transport
1. NADH + Dihydroxyacetone phosphate + Hydrogen Ion => NAD + Glycerol 3-phosphate; catalysed by Glycerol-3-phosphate dehydrogenase [NAD(+)], cytoplasmic (GPD1)
2. Isoheneicosanoyl-CoA + Glycerol 3-phosphate => Coenzyme A + LPA(i-21:0/0:0); catalysed by Glycerol-3-phosphate acyltransferase 1, mitochondrial (GPAM)
3. Isoheneicosanoyl-CoA + LPA(i-21:0/0:0) => Coenzyme A + PA(i-21:0/i-21:0); catalysed by 1-acyl-sn-glycerol-3-phosphate acyltransferase alpha (AGPAT1)
4. Water + PA(i-21:0/i-21:0) => DG(i-21:0/i-21:0/0:0) + Phosphate; catalysed by Phosphatidate phosphatase LPIN1 (LPIN1)
5. DG(i-21:0/i-21:0/0:0) + Tridecanoyl-CoA => Coenzyme A + TG(i-21:0/i-21:0/13:0); catalysed by Diacylglycerol O-acyltransferase 1 (DGAT1)

Linked pathways
Glycolysis via Dihydroxyacetone phosphate

Proteins
Glycerol-3-phosphate acyltransferase 1, mitochondrial (GPAM, Q9HCL2); Glycerol-3-phosphate dehydrogenase [NAD(+)], cytoplasmic (GPD1, P21695); 1-acyl-sn-glycerol-3-phosphate acyltransferase alpha (AGPAT1, Q99943); Diacylglycerol O-acyltransferase 1 (DGAT1, O75907); Phosphatidate phosphatase LPIN1 (LPIN1, Q14693)

Metabolites
Coenzyme A; DG(i-21:0/i-21:0/0:0); Dihydroxyacetone phosphate; Glycerol 3-phosphate; Hydrogen Ion; Isoheneicosanoyl-CoA; LPA(i-21:0/0:0); NAD; NADH; PA(i-21:0/i-21:0); Phosphate; TG(i-21:0/i-21:0/13:0); Tridecanoyl-CoA; Water

References
PMID 18238778, PMID 21873652, PMID 16214399, PMID 8944226, PMID 24549054, PMID 7772607, PMID 14702039, PMID 17974005

Pathway: De Novo Triacylglycerol Biosynthesis TG(i-21:0/i-21:0/13:0) (SMP0041493, PW042397)